One subsystem of 1196190.3 (emmamglass/PATHGENN), a genome-scale metabolic model of Listeria monocytogenes serotype 1/2a str. 10-1047: 6 reactions and 1 gene.
The model file names no subsystems; reactions are grouped by the subsystem or pathway that their identifiers have in BiGG, VMH, KEGG or MetaCyc, so a group may be only a fragment of its pathway.
Gene identifiers with a prefix, such as lmn:LM5578_2191, appear to be sequence matches in KEGG and can belong to other species.

1. 2-(2'-methylthio)ethylmalate hydroxymutase, EC 5.4.4.-
   2-(2'-Methylthio)ethylmalate <-> 3-(2'-Methylthio)ethylmalate  (cytosol)
   Genes: lmn:LM5578_2191

2. 2-(3'-methylthio)heptylmalate hydroxymutase, EC 5.4.4.-
   2-(7'-Methylthio)heptylmalate <-> 3-(7'-Methylthio)heptylmalate  (cytosol)
   Genes: lmn:LM5578_2191

3. 2-(3'-methylthio)butylmalate hydroxymutase, EC 5.4.4.-
   2-(4'-Methylthio)butylmalate <-> 3-(4'-Methylthio)butylmalate  (cytosol)
   Genes: lmn:LM5578_2191

4. 2-(3'-methylthio)pentylmalate hydroxymutase, EC 5.4.4.-
   2-(5'-Methylthio)pentylmalate <-> 3-(5'-Methylthio)pentylmalate  (cytosol)
   Genes: lmn:LM5578_2191

5. 2-(3'-methylthio)hexylmalate hydroxymutase, EC 5.4.4.-
   2-(6'-Methylthio)hexylmalate <-> 3-(6'-Methylthio)hexylmalate  (cytosol)
   Genes: lmn:LM5578_2191

6. 2-(3'-methylthio)propylmalate hydroxymutase, EC 5.4.4.-
   2-(3'-Methylthio)propylmalate <-> 3-(3'-Methylthio)propylmalate  (cytosol)
   Genes: lmn:LM5578_2191

Subsystem: Glucosinolate biosynthesis